One subsystem of AGORA2 Bacillus thuringiensis serovar konkukian str 97 27, a genome-scale metabolic model of Bacillus thuringiensis serovar konkukian str 97 27, version 2.01: 42 reactions and 44 genes.

1. (S)-2-methylbutanoyl-CoA:enzyme N6-(dihydrolipoyl)lysine S-(2-methylbutanoyl)transferase, EC 2.3.1.168
   2-methylbutanoyl-CoA(4-) + dihydrolipoamide <-> S-(2-Methylbutanoyl)-dihydrolipoamide + CoA  (cytosol)
   Genes: BT9727_3903

2. 3-methylbutanoyl-CoA:enzyme N6-(dihydrolipoyl)lysine, EC 2.3.1.168
   dihydrolipoamide + Isovaleryl-CoA <-> S-(2-Methylbutanoyl)-dihydrolipoamide + CoA  (cytosol)
   Genes: BT9727_3903

3. LPAMMBT2, EC 1.2.4.4
   2-Methyl-1-hydroxybutyl-TPP + lipoamide <-> S-(2-Methylbutanoyl)-dihydrolipoamide + Thiamine diphosphate  (cytosol)
   Genes: BT9727_3904 and BT9727_3905

4. Branched-chain alpha-keto acid dehydrogenase, E1 component, beta subunit (EC 1.2.4.4)
   3-methyl-2-oxobutanoate + H+ + Thiamine diphosphate -> 2-Methyl-1-hydroxypropyl-TPP + CO2  (cytosol)
   Genes: BT9727_3905 and BT9727_3904

5. LPAMMPT, EC 1.2.4.4
   2-Methyl-1-hydroxypropyl-TPP + lipoamide <-> S-(2-Methylpropanoyl)-dihydrolipoamide + Thiamine diphosphate  (cytosol)
   Genes: BT9727_3905 and BT9727_3904

6. 2-methylpropanoyl-coa[c]:enzyme N6-(dihydrolipoyl)lysine, EC 2.3.1.168
   dihydrolipoamide + isobutyryl-CoA(4-) <-> S-(2-Methylpropanoyl)-dihydrolipoamide + CoA  (cytosol)
   Genes: BT9727_3903

7. 3 methyl 2 oxopentanoate decarboxylase, EC 1.2.4.4
   3-methyl-2-oxopentanoate + H+ + Thiamine diphosphate -> 2-Methyl-1-hydroxybutyl-TPP + CO2  (cytosol)
   Genes: BT9727_3904 and BT9727_3905

8. 4-methyl-2-oxopentanoate decarboxylase, EC 1.2.4.4
   4-methyl-2-oxopentanoate + H+ + Thiamine diphosphate -> 3-Methyl-1-hydroxybutyl-TPP + CO2  (cytosol)
   Genes: BT9727_3904 and BT9727_3905

9. LPAMMBT, EC 1.2.4.4
   3-Methyl-1-hydroxybutyl-TPP + lipoamide <-> S-(3-Methylbutanoyl)-dihydrolipoamide + Thiamine diphosphate  (cytosol)
   Genes: BT9727_3904 and BT9727_3905

10. (S)-2-Aceto-2-hydroxybutanoate pyruvate-lyase (carboxylating), EC 2.2.1.6
   2-Oxobutanoate + Hydroxy ethyl Thiamin diphosphate <-> (S)-2-Aceto-2-hydroxybutanoate + Thiamine diphosphate  (cytosol)
   Genes: 281309.8.1350_6.peg or 281309.8.1351_7.peg or 281309.8.1781_6.peg or 281309.8.1782_7.peg

11. (S)-2-Aceto-2-hydroxybutanoate isomerase, EC 1.1.1.86, 5.4.99.3
   (S)-2-Aceto-2-hydroxybutanoate <-> (R)-3-Hydroxy-3-methyl-2-oxopentanoate  (cytosol)
   Genes: BT9727_1693 or BT9727_1283

12. (R)-2,3-Dihydroxy-3-methylpentanoate:NADP+ oxidoreductase, EC 1.1.1.86
   (R)-2,3-Dihydroxy-3-methylpentanoate + NADP+ <-> (R)-3-Hydroxy-3-methyl-2-oxopentanoate + H+ + NADPH  (cytosol)
   Genes: BT9727_1283 or BT9727_1693

13. ketol-acid reductoisomerase (2-Acetolactate), EC 1.1.1.86
   (S)-2-Aceto-2-hydroxybutanoate + H+ + NADPH <-> (R)-2,3-Dihydroxy-3-methylpentanoate + NADP+  (cytosol)
   Genes: 281309.8.1352.peg

14. Dihydroxy-acid dehydratase (2,3-dihydroxy-3-methylpentanoate), EC 4.2.1.9
   (R)-2,3-Dihydroxy-3-methylpentanoate -> 3-methyl-2-oxopentanoate + H2O  (cytosol)
   Genes: 281309.8.1784.peg

15. Isoleucine Transaminase, EC 2.6.1.42
   2-Oxoglutarate + L-isoleucine <-> 3-methyl-2-oxopentanoate + L-glutamate  (cytosol)
   Genes: 281309.8.1349_18.peg or 281309.8.1780_18.peg

16. Leucine Transaminase, EC 2.6.1.42, 2.6.1.6, 2.6.1.67
   2-Oxoglutarate + L-leucine <-> 4-methyl-2-oxopentanoate + L-glutamate  (cytosol)
   Genes: 281309.8.1349_18.peg or 281309.8.1780_18.peg

17. Valine Transaminase, EC 2.6.1.42, 2.6.1.6
   2-Oxoglutarate + L-valine <-> 3-methyl-2-oxobutanoate + L-glutamate  (cytosol)
   Genes: 281309.8.1349_18.peg or 281309.8.1780_18.peg

18. 3-methyl-2-oxobutanoate synthase, EC 2.3.3.13, 4.1.3.12
   3-Carboxy-3-hydroxy-4-methylpentanoate + CoA + H+ <-> 3-methyl-2-oxobutanoate + Acetyl-CoA + H2O  (cytosol)
   Genes: 281309.8.1353.peg

19. pyruvatethiamin diphosphate acetaldehydetransferase, EC 2.2.1.6
   H+ + Pyruvate + Thiamine diphosphate -> CO2 + Hydroxy ethyl Thiamin diphosphate  (cytosol)
   Genes: BT9727_2279 or ((BT9727_1691 or BT9727_1281) and (BT9727_1282 or BT9727_1692)) or BT9727_0771 or (BT9727_3715 and BT9727_3714)

20. 2-Acetolactate pyruvate-lyase (carboxylating), EC 2.2.1.6
   (S)-2-Acetolactate + Thiamine diphosphate <-> Hydroxy ethyl Thiamin diphosphate + Pyruvate  (cytosol)
   Genes: 281309.8.1350_6.peg or 281309.8.1351_7.peg or 281309.8.1781_6.peg or 281309.8.1782_7.peg

21. Lipoamide synthase, EC 1.2.4.1
   S-Acetyldihydrolipoamide + Thiamine diphosphate -> Hydroxy ethyl Thiamin diphosphate + lipoamide  (cytosol)
   Genes: BT9727_3714 and BT9727_3715

22. 3-hydroxyisobutyryl-CoA hydrolase, EC 3.1.2.4
   (S)-3-Hydroxyisobutyryl-CoA + H2O -> 3-hydroxy-2-methylpropanoate + CoA + H+  (cytosol)
   Genes: BT9727_2132

23. 3 hydroxyisobutyrate dehydrogenase, EC 1.1.1.31
   3-hydroxy-2-methylpropanoate + NAD+ -> 2-methyl-3-oxopropanoate + H+ + NADH  (cytosol)
   Genes: BT9727_2129 or BT9727_4719

24. methylmalonate-semialdehyde dehydrogenase, EC 1.2.1.27
   2-methyl-3-oxopropanoate + CoA + NAD+ -> CO2 + NADH + Propanoyl-CoA  (cytosol)
   Genes: BT9727_2297 or BT9727_2130

25. (S)-2-methylbutanoyl-CoA:oxygen 2,3-oxidoreductase, EC 1.3.8.1
   2 2-methylbutanoyl-CoA(4-) + O2 -> 2 2-methylcrotonoyl-CoA(4-) + 2 H2O  (cytosol)
   Genes: BT9727_2857 or BT9727_5026 or BT9727_5025 or BT9727_2128 or BT9727_4717

26. 3-Methylbutanoyl-CoA:(acceptor) 2,3-oxidoreductase, EC 1.3.8.4
   FAD + Isovaleryl-CoA <-> 3-methylbut-2-enoyl-CoA(4-) + FADH2  (cytosol)
   Genes: BT9727_2327

27. Methylcrotonyl-CoA carboxylase, EC 6.4.1.4
   3-methylbut-2-enoyl-CoA(4-) + ATP + Bicarbonate <-> trans-3-methylglutaconyl-CoA(5-) + ADP + H+ + phosphate  (cytosol)
   Genes: BT9727_2328 and BT9727_2332

28. (S)-3-Hydroxy-3-methylglutaryl-CoA hydro-lyase, EC 4.2.1.18
   Hydroxymethylglutaryl-CoA <-> trans-3-methylglutaconyl-CoA(5-) + H2O  (cytosol)
   Genes: BT9727_2331

29. acyl-CoA dehydrogenase (Isobutiryl-CoA), EC 1.3.8.1
   2 isobutyryl-CoA(4-) + O2 -> 2 2-Methylprop-2-enoyl-CoA + 2 H2O  (cytosol)
   Genes: BT9727_2857 or BT9727_5025 or BT9727_5026 or BT9727_2128 or BT9727_4717

30. dihydroxy-acid dehydratase (2,3-dihydroxy-3-methylbutanoate), EC 4.2.1.9
   (R)-2,3-Dihydroxy-3-methylbutanoate -> 3-methyl-2-oxobutanoate + H2O  (cytosol)
   Genes: 281309.8.1784.peg

31. (2R,3S)-3-methylmalate:NAD+ oxidoreductase
   D-erythro-3-Methylmalate + NAD+ -> 2-Oxobutanoate + CO2 + NADH  (cytosol)
   Genes: 281309.8.1354.peg

32. 3-isopropylmalate dehydrogenase (EC 1.1.1.85)
   3-Carboxy-2-hydroxy-4-methylpentanoate + NAD+ <-> 3-Carboxy-4-methyl-2-oxopentanoate + H+ + NADH  (cytosol)
   Genes: 281309.8.1354.peg

33. 2-Oxo-4-methyl-3-carboxypentanoate decarboxylation, EC 1.1.1.85
   3-Carboxy-4-methyl-2-oxopentanoate + H+ -> 4-methyl-2-oxopentanoate + CO2  (cytosol)

34. 3-isopropylmalate dehydratase, EC 4.2.1.33
   3-Carboxy-2-hydroxy-4-methylpentanoate <-> 2-Isopropylmaleate + H2O  (cytosol)
   Genes: 281309.8.1355_15.peg or 281309.8.1356_16.peg

35. 2-isopropylmalate hydratase, EC 4.2.1.33
   2-Isopropylmaleate + H2O <-> 3-Carboxy-3-hydroxy-4-methylpentanoate  (cytosol)
   Genes: 281309.8.1355_15.peg or 281309.8.1356_16.peg

36. ketol-acid reductoisomerase (2,3-dihydroxy-3-methylbutanoate), EC 1.1.1.86
   (R)-2,3-Dihydroxy-3-methylbutanoate + NADP+ <-> (S)-2-Acetolactate + H+ + NADPH  (cytosol)
   Genes: 281309.8.1352.peg

37. (S)-2-Acetolactate isomerase, EC 5.4.99.3, 1.1.1.86
   (S)-2-Acetolactate <-> 2-Oxo-3-hydroxyisovalerate  (cytosol)
   Genes: 281309.8.1352.peg

38. ketol-acid reductoisomerase (2,3-dihydroxy-3-methylbutanoate), EC 1.1.1.86
   (R)-2,3-Dihydroxy-3-methylbutanoate + NADP+ <-> 2-Oxo-3-hydroxyisovalerate + H+ + NADPH  (cytosol)
   Genes: 281309.8.1352.peg

39. L-leucine:NAD+ oxidoreductase(deaminating) irreversible
   H2O + L-leucine + NAD+ -> 4-methyl-2-oxopentanoate + H+ + NADH + Ammonium  (cytosol)
   Genes: BT9727_3908

40. ile-L[c]:nad[c]+ oxidoreductase(deaminating) irreversible
   H2O + L-isoleucine + NAD+ -> 3-methyl-2-oxopentanoate + H+ + NADH + Ammonium  (cytosol)
   Genes: BT9727_3908

41. 2-Methylacetyl-CoA thiolase, EC 2.3.1.16
   2-methylacetoacetyl-CoA(4-) + CoA -> Acetyl-CoA + Propanoyl-CoA  (cytosol)
   Genes: BT9727_5028 or (BT9727_3379 or BT9727_3765 or BT9727_4718)

42. methylmalonate-semialdehyde dehydrogenase (malonic semialdehyde), EC 1.2.1.27
   CoA + 3-oxopropanoate + NAD+ -> Acetyl-CoA + CO2 + NADH  (cytosol)
   Genes: BT9727_2297 or BT9727_2130

Subsystem: Valine, leucine, and isoleucine metabolism